Pathway: Fluorobenzoate degradation - Pseudomonas fluorescens UK4
KEGG pathway pfn00364
Organism: Pseudomonas fluorescens UK4 (Prokaryotes > Bacteria > other Gammaproteobacteria > Pseudomonas)
Genes are placed on KEGG's reference pathway by orthology. The organism may not use every step.
Class: Metabolism > Xenobiotics biodegradation and metabolism

## Reactions
2-Bromomaleylacetate => 2-Maleylacetate. 2-Bromomaleylacetate + NADH + H+ <=> 2-Maleylacetate + NAD+ + Bromide (R07781, EC 1.3.1.32). Catalysed by maleylacetate reductase: HZ99_07110.
2-Fluorobenzoate => 2-Fluorocyclohexadiene-cis,cis-1,2-diol-1-carboxylate. 2-Fluorobenzoate + NADH + H+ + Oxygen <=> 2-Fluorocyclohexadiene-cis,cis-1,2-diol-1-carboxylate + NAD+ (R08100, EC 1.14.12.10). Catalysed by benzoate/toluate 1,2-dioxygenase subunit alpha: HZ99_02905; benzoate/toluate 1,2-dioxygenase subunit beta: HZ99_02910; benzoate/toluate 1,2-dioxygenase reductase component: HZ99_02915.
2-Fluorobenzoate => 6-Fluorocyclohexadiene-cis,cis-1,2-diol-1-carboxylate. 2-Fluorobenzoate + NADH + H+ + Oxygen <=> 6-Fluorocyclohexadiene-cis,cis-1,2-diol-1-carboxylate + NAD+ (R08101, EC 1.14.12.10). Catalysed by benzoate/toluate 1,2-dioxygenase subunit alpha: HZ99_02905; benzoate/toluate 1,2-dioxygenase subunit beta: HZ99_02910; benzoate/toluate 1,2-dioxygenase reductase component: HZ99_02915.
3-Fluorobenzoate => 3-Fluorocyclohexadiene-cis,cis-1,2-diol-1-carboxylate. 3-Fluorobenzoate + NADH + Oxygen + H+ <=> 3-Fluorocyclohexadiene-cis,cis-1,2-diol-1-carboxylate + NAD+ (R08108, EC 1.14.12.10). Catalysed by benzoate/toluate 1,2-dioxygenase subunit alpha: HZ99_02905; benzoate/toluate 1,2-dioxygenase subunit beta: HZ99_02910; benzoate/toluate 1,2-dioxygenase reductase component: HZ99_02915.
3-Fluorocyclohexadiene-cis,cis-1,2-diol-1-carboxylate => 3-Fluorocatechol. 3-Fluorocyclohexadiene-cis,cis-1,2-diol-1-carboxylate + NAD+ <=> 3-Fluorocatechol + NADH + CO2 + H+ (R08111, EC 1.3.1.25). Catalysed by dihydroxycyclohexadiene carboxylate dehydrogenase: benD (HZ99_02920).
3-Fluorobenzoate => 5-Fluorocyclohexadiene-cis,cis-1,2-diol-1-carboxylate. 3-Fluorobenzoate + NADH + H+ + Oxygen <=> 5-Fluorocyclohexadiene-cis,cis-1,2-diol-1-carboxylate + NAD+ (R08109, EC 1.14.12.10). Catalysed by benzoate/toluate 1,2-dioxygenase subunit alpha: HZ99_02905; benzoate/toluate 1,2-dioxygenase subunit beta: HZ99_02910; benzoate/toluate 1,2-dioxygenase reductase component: HZ99_02915.
5-Fluorocyclohexadiene-cis,cis-1,2-diol-1-carboxylate => 4-Fluorocatechol. 5-Fluorocyclohexadiene-cis,cis-1,2-diol-1-carboxylate + NAD+ <=> 4-Fluorocatechol + NADH + CO2 + H+ (R08112, EC 1.3.1.25). Catalysed by dihydroxycyclohexadiene carboxylate dehydrogenase: benD.
4-Fluorobenzoate => 4-Fluorocyclohexadiene-cis,cis-1,2-diol-1-carboxylate. 4-Fluorobenzoate + NADH + H+ + Oxygen <=> 4-Fluorocyclohexadiene-cis,cis-1,2-diol-1-carboxylate + NAD+ (R08110, EC 1.14.12.10). Catalysed by benzoate/toluate 1,2-dioxygenase subunit alpha: HZ99_02905; benzoate/toluate 1,2-dioxygenase subunit beta: HZ99_02910; benzoate/toluate 1,2-dioxygenase reductase component: HZ99_02915.
4-Fluorocyclohexadiene-cis,cis-1,2-diol-1-carboxylate => 4-Fluorocatechol. 4-Fluorocyclohexadiene-cis,cis-1,2-diol-1-carboxylate + NAD+ <=> 4-Fluorocatechol + NADH + CO2 + H+ (R08113, EC 1.3.1.25). Catalysed by dihydroxycyclohexadiene carboxylate dehydrogenase: benD.
